One subsystem of AU3 (SystemsBioinformatics/pub-data), a genome-scale metabolic model of Lactiplantibacillus plantarum WCFS1: 8 reactions and 7 genes.

reaction | equation | compartment | EC | gene rule | PMID
D-Glyceraldehyde dehydrogenase | Nicotinamide adenine dinucleotide + H2O + D-Glyceraldehyde <=> Nicotinamide adenine dinucleotide - reduced + (R)-Glycerate + 2 H+ | cytosol | 1.2.1.3 | (lp_0047) or (lp_3092) | -
N4 AcetylaminobutanalNAD oxidoreductase | Nicotinamide adenine dinucleotide + N4 Acetylaminobutanal C6H11NO2 + H2O => 4 Acetamidobutanoate C6H10NO3 + 2 H+ + Nicotinamide adenine dinucleotide - reduced | cytosol | 1.2.1.3 | lp_0047 | -
Aminobutyraldehyde dehydrogenase | H2O + Nicotinamide adenine dinucleotide + 4-Aminobutanal => Nicotinamide adenine dinucleotide - reduced + 2 H+ + 4-Aminobutanoate | cytosol | 1.2.1.-, 1.2.1.19, 1.2.1.3 | (lp_0047) or (lp_3092) | -
3,4-Dihydroxyphenylethyleneglycol NAD+ oxidoreductase | Nicotinamide adenine dinucleotide - reduced + H+ + 3,4-Dihydroxymandelaldehyde <=> 3,4-Dihydroxyphenylethyleneglycol + Nicotinamide adenine dinucleotide | cytosol | 1.1.1.1 | lp_3054 | -
Imidazole acetaldeyde dehydrogenase | Nicotinamide adenine dinucleotide + H2O + Imidazole-4-acetaldehyde => 2 H+ + Nicotinamide adenine dinucleotide - reduced + Imidazole-4-acetate | cytosol | 1.2.1.3 | lp_0047 | -
Choline dehydrogenase | Nicotinamide adenine dinucleotide + Choline C5H14NO => Betaine aldehyde + Nicotinamide adenine dinucleotide - reduced + H+ | cytosol | 1.1.1, 1.1.1.1 | (lp_3662) or (lp_3051) | -
Aldehyde dehydrogenase  formaldehyde  NAD | Nicotinamide adenine dinucleotide + H2O + Formaldehyde => 2 H+ + Formate + Nicotinamide adenine dinucleotide - reduced | cytosol | 1.2.1.46 | (lp_2873) or (lp_1665) or (lp_3054) or (lp_0047) or (lp_3092) | -
Aldehyde dehydrogenase (indole-3-acetaldehyde, NAD) | Nicotinamide adenine dinucleotide + Indole 3 acetaldehyde C10H9NO + H2O => 2 H+ + Nicotinamide adenine dinucleotide - reduced + Indole 3 acetate C10H8NO2 | cytosol | 1.2.1.3 | lp_0047 | -

Subsystem: map00625